One subsystem of Path2Models BMID000000142697, a genome-scale metabolic model of Xanthomonas oryzae pv. oryzicola BLS256: 2 reactions and 4 genes.
The model assigns no subsystems; reactions are grouped by the KEGG pathway of their KEGG reaction, so a group may be only a fragment of its pathway. Arrows are two-way because the pipeline did not curate directions.

1. Protocatechuate:oxygen 3,4-oxidoreductase (decyclizing), EC 1.13.11.3
   2 H(+) + 3-carboxy-cis,cis-muconate(3-) ⇌ 3,4-dihydroxybenzoate + dioxygen  (intracellular)
   Genes: XOC_4544 or XOC_4545
   KEGG R01631

2. Protocatechuate:oxygen 4,5-oxidoreductase (decyclizing), EC 1.13.11.8
   H(+) + 4-Carboxy-2-hydroxymuconate semialdehyde ⇌ 3,4-dihydroxybenzoate + dioxygen  (intracellular)
   Genes: XOC_0929 or XOC_0930
   KEGG R01632

Subsystem: Polycyclic aromatic hydrocarbon degradation